CH8-bin.22 (IdunBurgos/Enrichment_cultures_GEM_analysis): Transport of unknown mechanism
Organism: an organism or community that the file does not name
2 reactions.
The model file names no subsystems; reactions are grouped by the subsystem or pathway that their identifiers have in BiGG, VMH, KEGG or MetaCyc, so a group may be only a fragment of its pathway.

1. DH23t
   2,3-Dihydroxybenzoate [cytosol] + H+ [cytosol] → 2,3-dihydroxybenzoate [extracellular space]

Boundary reactions, cytosol, both ways: Biotin.